Cholesterol metabolism in Streptococcus sanguinis SK115
Subsystem of AGORA2 Streptococcus sanguinis SK115, a genome-scale metabolic model of Streptococcus sanguinis SK115, version 2.01. It holds 5 reactions and 5 genes.

1. Dimethylallyltranstransferase (DMATT), EC 2.5.1.1
   Dimethylallyl diphosphate + Isopentenyl diphosphate => Geranyl diphosphate + Diphosphate  (cytosol)
   Genes: HMPREF9382_RS04805 and (HMPREF9382_RS05600 or HMPREF9382_RS04805) and HMPREF9382_RS04805 and unknown gene

2. Geranyltranstransferase (GRTT), EC 2.5.1.10
   Geranyl diphosphate + Isopentenyl diphosphate => Farnesyl diphosphate + Diphosphate  (cytosol)
   Genes: ((HMPREF9382_RS04805 or HMPREF9382_RS05600) and HMPREF9382_RS04805 and unknown gene and HMPREF9382_RS04805) or (HMPREF9382_RS05600 or HMPREF9382_RS04805)

3. Farnesyltranstransferase (FRTT), EC 2.5.1.29
   Farnesyl diphosphate + Isopentenyl diphosphate => 2-trans,6-trans,10-trans-geranylgeranyl diphosphate(3-) + Diphosphate  (cytosol)
   Genes: HMPREF9382_RS04805

4. Farnesyltranstransferase (Trans, Trans, Cis-Geranylgeranyl Diphosphate-Generating) (FT), EC 2.5.1.-
   Farnesyl diphosphate + Isopentenyl diphosphate => Diphosphate + trans,trans,cis-Geranylgeranyl diphosphate  (cytosol)
   Genes: HMPREF9382_RS01165

5. Squalene epoxidase (nad[c]) (SQLE)
   H+ + NADH + O2 + squalene => (S)-2,3-epoxysqualene + H2O + NAD+  (cytosol)
   Genes: WP_002907451.1 or WP_002906995.1

Genes: HMPREF9382_RS04805, HMPREF9382_RS05600, HMPREF9382_RS01165, WP_002907451.1, WP_002906995.1